Squalene and cholesterol synthesis in Salmonella enterica subsp enterica serovar Agona str 51 E 09
Subsystem of AGORA2 Salmonella enterica subsp enterica serovar Agona str 51 E 09, a genome-scale metabolic model of Salmonella enterica subsp enterica serovar Agona str 51 E 09, version 2.01. It holds 4 reactions and 7 genes.

reaction | equation | compartment | EC | gene rule | PMID
DPMVDc: Diphosphomevalonate Decarboxylase, Cytosol | (R)-5-Diphosphomevalonate + ATP -> ADP + CO2 + Isopentenyl diphosphate + phosphate | cytosol | - | WP_000137618.1 | -
IPDDI: Isopentenyl-Diphosphate D-Isomerase | Isopentenyl diphosphate <-> Dimethylallyl diphosphate | cytosol | 5.3.3.2 | WP_000133992.1 or SA51_RS07360 | -
FDPDPL: (2E,6E)-farnesyl-diphosphate diphosphate-lyase(alpha-farnesene-forming) | Farnesyl diphosphate <-> alpha-Farnesene + Diphosphate | cytosol | - | WP_000918457.1 or SA51_RS25630 | -
MEVK1c: Mevalonate Kinase (ATP) Cytosol | ATP + (R)-mevalonate -> (R)-5-phosphonatomevalonate(3-) + ADP + H+ | cytosol | - | WP_001219283.1 or SA51_RS18560 | -